Biosynthesis of secondary metabolites - Methanosarcina barkeri Wiesmoor (part 1 of 2)
KEGG pathway mbw01110
Organism: Methanosarcina barkeri Wiesmoor (Prokaryotes > Archaea > Methanobacteriota > Methanosarcina)
Projected from a reference pathway through KEGG orthologs, so not all of it need apply to this organism.
Class: Pathway map

Valine/isoleucine biosynthesis, pyruvate => valine / 2-oxobutanoate => isoleucine (module M00019, complete in this genome):
(1) Pyruvate <=> (S)-2-Acetolactate. (S)-2-Acetolactate + CO2 <=> 2 Pyruvate (R00226, EC 2.2.1.6). Catalysed by acetolactate synthase I/II/III large subunit: MSBRW_0563, MSBRW_0573, MSBRW_0777, MSBRW_2187; acetolactate synthase I/III small subunit: MSBRW_0776.
(2) (S)-2-Acetolactate <=> 3-Hydroxy-3-methyl-2-oxobutanoic acid (R05071, EC 1.1.1.86). Catalysed by ketol-acid reductoisomerase: MSBRW_0775.
(3) 3-Hydroxy-3-methyl-2-oxobutanoic acid <=> (R)-2,3-Dihydroxy-3-methylbutanoate. (R)-2,3-Dihydroxy-3-methylbutanoate + NADP+ <=> 3-Hydroxy-3-methyl-2-oxobutanoic acid + NADPH + H+ (R04440, EC 1.1.1.86). Catalysed by ketol-acid reductoisomerase: MSBRW_0775.
  Alternative to steps 2-3: (S)-2-Acetolactate => (R)-2,3-Dihydroxy-3-methylbutanoate. (R)-2,3-Dihydroxy-3-methylbutanoate + NADP+ <=> (S)-2-Acetolactate + NADPH + H+ (R04439, EC 1.1.1.86). Catalysed by ketol-acid reductoisomerase: MSBRW_0775.
(4) (R)-2,3-Dihydroxy-3-methylbutanoate <=> 3-Methyl-2-oxobutanoic acid. (R)-2,3-Dihydroxy-3-methylbutanoate <=> 3-Methyl-2-oxobutanoic acid + H2O (R04441, EC 4.2.1.9). Catalysed by dihydroxy-acid dehydratase: MSBRW_2670.
(5) 3-Methyl-2-oxobutanoic acid <=> L-Valine. L-Valine + 2-Oxoglutarate <=> 3-Methyl-2-oxobutanoic acid + L-Glutamate (R01214, EC 2.6.1.42). Catalysed by branched-chain amino acid aminotransferase: MSBRW_0427.
(6) New starting compound: 2-Oxobutanoate <=> (S)-2-Aceto-2-hydroxybutanoate. Pyruvate + 2-Oxobutanoate <=> (S)-2-Aceto-2-hydroxybutanoate + CO2 (R08648, EC 2.2.1.6). Catalysed by acetolactate synthase I/II/III large subunit: MSBRW_0563, MSBRW_0573, MSBRW_0777, MSBRW_2187; acetolactate synthase I/III small subunit: MSBRW_0776.
(7) (S)-2-Aceto-2-hydroxybutanoate <=> (R)-3-Hydroxy-3-methyl-2-oxopentanoate (R05069, EC 1.1.1.86). Catalysed by ketol-acid reductoisomerase: MSBRW_0775.
(8) (R)-3-Hydroxy-3-methyl-2-oxopentanoate <=> (R)-2,3-Dihydroxy-3-methylpentanoate. (R)-2,3-Dihydroxy-3-methylpentanoate + NADP+ <=> (R)-3-Hydroxy-3-methyl-2-oxopentanoate + NADPH + H+ (R05068, EC 1.1.1.86). Catalysed by ketol-acid reductoisomerase: MSBRW_0775.
(9) (R)-2,3-Dihydroxy-3-methylpentanoate <=> (S)-3-Methyl-2-oxopentanoic acid. (R)-2,3-Dihydroxy-3-methylpentanoate <=> (S)-3-Methyl-2-oxopentanoic acid + H2O (R05070, EC 4.2.1.9). Catalysed by dihydroxy-acid dehydratase: MSBRW_2670.
(10) (S)-3-Methyl-2-oxopentanoic acid <=> L-Isoleucine. L-Isoleucine + 2-Oxoglutarate <=> (S)-3-Methyl-2-oxopentanoic acid + L-Glutamate (R02199, EC 2.6.1.42). Catalysed by branched-chain amino acid aminotransferase: MSBRW_0427.

C5 isoprenoid biosynthesis, mevalonate pathway, archaea (module M00849, complete in this genome):
(1) Acetyl-CoA <=> Acetoacetyl-CoA. 2 Acetyl-CoA <=> CoA + Acetoacetyl-CoA (R00238, EC 2.3.1.9). Catalysed by acetyl-CoA C-acetyltransferase: MSBRW_0454.
(2) Acetoacetyl-CoA + Acetyl-CoA <=> (S)-3-Hydroxy-3-methylglutaryl-CoA. (S)-3-Hydroxy-3-methylglutaryl-CoA + CoA <=> Acetyl-CoA + H2O + Acetoacetyl-CoA (R01978, EC 2.3.3.10). Catalysed by hydroxymethylglutaryl-CoA synthase: MSBRW_0453.
(3) (S)-3-Hydroxy-3-methylglutaryl-CoA <=> (R)-Mevalonate. (R)-Mevalonate + CoA + 2 NADP+ <=> (S)-3-Hydroxy-3-methylglutaryl-CoA + 2 NADPH + 2 H+ (R02082, EC 1.1.1.34). Catalysed by hydroxymethylglutaryl-CoA reductase (NADPH): MSBRW_2767.
(4) (R)-Mevalonate <=> (R)-5-Phosphomevalonate. ATP + (R)-Mevalonate <=> ADP + (R)-5-Phosphomevalonate (R02245, EC 2.7.1.36). Catalysed by mevalonate kinase: MSBRW_3306.
(5) (R)-5-Phosphomevalonate <=> trans-Anhydromevalonate 5-phosphate. (R)-5-Phosphomevalonate <=> trans-Anhydromevalonate 5-phosphate + H2O (R12894, EC 4.2.1.182). Catalysed by phosphomecalonate degydratase small subunit: MSBRW_0283; phosphomecalonate degydratase large subunit: MSBRW_0284.
(6) trans-Anhydromevalonate 5-phosphate <=> Isopentenyl phosphate. trans-Anhydromevalonate 5-phosphate <=> Isopentenyl phosphate + CO2 (R12895, EC 4.1.1.126). Catalysed by flavin prenyltransferase: MSBRW_3103; anhydromevalonate phosphate decarboxylase: MSBRW_0285.
(7) From the product of step 3: (R)-Mevalonate <=> (R)-Mevalonate 3-phosphate. Reaction R10779. No gene is listed for this step.
(8) (R)-Mevalonate 3-phosphate <=> (R)-Mevalonate 3,5-bisphosphate. Reaction R10780. No gene is listed for this step.
(9) (R)-Mevalonate 3,5-bisphosphate <=> Isopentenyl phosphate. Reaction R10781. No gene is listed for this step.
(10) Isopentenyl phosphate <=> Isopentenyl diphosphate. ATP + Isopentenyl phosphate <=> ADP + Isopentenyl diphosphate (R10093, EC 2.7.4.26). Catalysed by isopentenyl phosphate kinase: MSBRW_3307.
(11) Isopentenyl diphosphate <=> Dimethylallyl diphosphate (R01123, EC 5.3.3.2). Catalysed by isopentenyl-diphosphate Delta-isomerase: MSBRW_3308.

Tryptophan biosynthesis, chorismate => tryptophan (module M00023, complete in this genome):
(1) Chorismate <=> Anthranilate. Chorismate + Ammonia <=> Anthranilate + Pyruvate + H2O (R00985, EC 4.1.3.27). Catalysed by anthranilate synthase component I: MSBRW_1106; anthranilate synthase component II: MSBRW_1105. Alternatively: Chorismate + L-Glutamine <=> Anthranilate + Pyruvate + L-Glutamate (R00986, EC 4.1.3.27). Catalysed by anthranilate synthase component I: MSBRW_1106; anthranilate synthase component II: MSBRW_1105.
(2) Anthranilate <=> N-(5-Phospho-D-ribosyl)anthranilate. N-(5-Phospho-D-ribosyl)anthranilate + Diphosphate <=> Anthranilate + 5-Phospho-alpha-D-ribose 1-diphosphate (R01073, EC 2.4.2.18). Catalysed by anthranilate phosphoribosyltransferase: MSBRW_1108.
(3) N-(5-Phospho-D-ribosyl)anthranilate <=> 1-(2-Carboxyphenylamino)-1-deoxy-D-ribulose 5-phosphate (R03509, EC 5.3.1.24). Catalysed by phosphoribosylanthranilate isomerase: MSBRW_1107.
(4) 1-(2-Carboxyphenylamino)-1-deoxy-D-ribulose 5-phosphate <=> Indoleglycerol phosphate. 1-(2-Carboxyphenylamino)-1-deoxy-D-ribulose 5-phosphate <=> Indoleglycerol phosphate + CO2 + H2O (R03508, EC 4.1.1.48). Catalysed by indole-3-glycerol phosphate synthase: MSBRW_1111.
(5) Indoleglycerol phosphate <=> L-Tryptophan. L-Serine + Indoleglycerol phosphate <=> L-Tryptophan + D-Glyceraldehyde 3-phosphate + H2O (R02722, EC 4.2.1.20). Catalysed by tryptophan synthase alpha chain: MSBRW_1109; tryptophan synthase beta chain: MSBRW_1110; tryptophan synthase beta chain: MSBRW_1231.

Leucine biosynthesis, 2-oxoisovalerate => 2-oxoisocaproate (module M00432, complete in this genome):
(1) 3-Methyl-2-oxobutanoic acid + Acetyl-CoA <=> alpha-Isopropylmalate. alpha-Isopropylmalate + CoA <=> Acetyl-CoA + 3-Methyl-2-oxobutanoic acid + H2O (R01213, EC 2.3.3.13). Catalysed by 2-isopropylmalate synthase: MSBRW_0056.
(2) alpha-Isopropylmalate <=> (2R,3S)-3-Isopropylmalate. alpha-Isopropylmalate <=> 2-Isopropylmaleate + H2O (R03968, EC 4.2.1.33). Catalysed by 3-isopropylmalate/(R)-2-methylmalate dehydratase large subunit: MSBRW_2574; 3-isopropylmalate/(R)-2-methylmalate dehydratase small subunit: MSBRW_3387. Then: (2R,3S)-3-Isopropylmalate <=> 2-Isopropylmaleate + H2O (R04001, EC 4.2.1.33). Catalysed by 3-isopropylmalate/(R)-2-methylmalate dehydratase large subunit: MSBRW_2574; 3-isopropylmalate/(R)-2-methylmalate dehydratase small subunit: MSBRW_3387.
(3) (2R,3S)-3-Isopropylmalate => 4-Methyl-2-oxopentanoate. (2R,3S)-3-Isopropylmalate + NAD+ <=> (2S)-2-Isopropyl-3-oxosuccinate + NADH + H+ (R04426, EC 1.1.1.85). Catalysed by 3-isopropylmalate dehydrogenase: MSBRW_3386. Then: 4-Methyl-2-oxopentanoate + CO2 <=> (2S)-2-Isopropyl-3-oxosuccinate (R01652). Non-enzymatic.

dTDP-L-Rha biosynthesis, Glc-1P => dTDP-L-Rha (module M00793, complete in this genome):
(1) D-Glucose 1-phosphate <=> dTDP-glucose. dTTP + D-Glucose 1-phosphate <=> Diphosphate + dTDP-glucose (R02328, EC 2.7.7.24). Catalysed by glucose-1-phosphate thymidylyltransferase: MSBRW_0762, MSBRW_2714; UDP-N-acetylglucosamine diphosphorylase / glucose-1-phosphate thymidylyltransferase / UDP-N-acetylgalactosamine diphosphorylase / glucosamine-1-phosphate N-acetyltransferase / galactosamine-1-phosphate N-acetyltransferase: MSBRW_2717.
(2) dTDP-glucose <=> dTDP-4-oxo-6-deoxy-D-glucose. dTDP-glucose <=> dTDP-4-oxo-6-deoxy-D-glucose + H2O (R06513, EC 4.2.1.46). Catalysed by dTDP-glucose 4,6-dehydratase: MSBRW_0764.
(3) dTDP-4-oxo-6-deoxy-D-glucose <=> dTDP-4-dehydro-beta-L-rhamnose (R06514, EC 5.1.3.13). Catalysed by dTDP-4-dehydrorhamnose 3,5-epimerase: MSBRW_0765, MSBRW_2848.
(4) dTDP-4-dehydro-beta-L-rhamnose <=> dTDP-L-rhamnose. dTDP-L-rhamnose + NADP+ <=> dTDP-4-dehydro-beta-L-rhamnose + NADPH + H+ (R02777, EC 1.1.1.133). Catalysed by dTDP-4-dehydrorhamnose reductase: MSBRW_0763.

C10-C20 isoprenoid biosynthesis, bacteria (module M00364, complete in this genome):
(1) Dimethylallyl diphosphate + Isopentenyl diphosphate <=> Geranyl diphosphate. Dimethylallyl diphosphate + Isopentenyl diphosphate <=> Diphosphate + Geranyl diphosphate (R01658, EC 2.5.1.1). Catalysed by geranylgeranyl diphosphate synthase, type I: MSBRW_3310.
(2) Geranyl diphosphate + Isopentenyl diphosphate <=> trans,trans-Farnesyl diphosphate. Geranyl diphosphate + Isopentenyl diphosphate <=> Diphosphate + trans,trans-Farnesyl diphosphate (R02003, EC 2.5.1.10). Catalysed by geranylgeranyl diphosphate synthase, type I: MSBRW_3310.
(3) trans,trans-Farnesyl diphosphate + Isopentenyl diphosphate <=> Geranylgeranyl diphosphate. trans,trans-Farnesyl diphosphate + Isopentenyl diphosphate <=> Diphosphate + Geranylgeranyl diphosphate (R02061, EC 2.5.1.29). Catalysed by geranylgeranyl diphosphate synthase, type I: MSBRW_3310.

Heme biosynthesis, archaea, siroheme => heme (module M00847, complete in this genome):
(1) Siroheme <=> 12,18-Didecarboxysiroheme. Siroheme <=> 12,18-Didecarboxysiroheme + 2 CO2 (R12000, EC 4.1.1.111). Catalysed by siroheme decarboxylase: MSBRW_3267, MSBRW_3268.
(2) 12,18-Didecarboxysiroheme <=> Fe-coproporphyrin III (R12001). Catalysed by Fe-coproporphyrin III synthase: MSBRW_2943.
(3) Fe-coproporphyrin III <=> Heme. Fe-coproporphyrin III + 2 S-Adenosyl-L-methionine <=> Heme + 2 CO2 + 2 5'-Deoxyadenosine + 2 L-Methionine (R12002, EC 1.3.98.6). Catalysed by AdoMet-dependent heme synthase: MSBRW_3269.

Cysteine biosynthesis, serine => cysteine (module M00021, complete in this genome):
(1) L-Serine <=> O-Acetyl-L-serine. L-Serine + Acetyl-CoA <=> O-Acetyl-L-serine + CoA (R00586, EC 2.3.1.30). Catalysed by serine O-acetyltransferase: MSBRW_0528, MSBRW_2327, MSBRW_3616.
(2) O-Acetyl-L-serine + Hydrogen sulfide <=> L-Cysteine. O-Acetyl-L-serine + Hydrogen sulfide <=> L-Cysteine + Acetate (R00897, EC 2.5.1.47). Catalysed by cysteine synthase: MSBRW_2326.

Histidine biosynthesis, PRPP => histidine (module M00026, partly present):
(1) 5-Phospho-alpha-D-ribose 1-diphosphate <=> 1-(5-Phospho-D-ribosyl)-ATP. 1-(5-Phospho-D-ribosyl)-ATP + Diphosphate <=> ATP + 5-Phospho-alpha-D-ribose 1-diphosphate (R01071, EC 2.4.2.17). Catalysed by ATP phosphoribosyltransferase: MSBRW_3413.
(2) 1-(5-Phospho-D-ribosyl)-ATP <=> Phosphoribosyl-AMP. 1-(5-Phospho-D-ribosyl)-ATP + H2O <=> Phosphoribosyl-AMP + Diphosphate (R04035, EC 3.6.1.31). Catalysed by phosphoribosyl-ATP pyrophosphohydrolase: MSBRW_2575.
(3) Phosphoribosyl-AMP <=> 5-(5-Phospho-D-ribosylaminoformimino)-1-(5-phosphoribosyl)-imidazole-4-carboxamide. Phosphoribosyl-AMP + H2O <=> 5-(5-Phospho-D-ribosylaminoformimino)-1-(5-phosphoribosyl)-imidazole-4-carboxamide (R04037, EC 3.5.4.19). Catalysed by phosphoribosyl-AMP cyclohydrolase: MSBRW_1077.
(4) 5-(5-Phospho-D-ribosylaminoformimino)-1-(5-phosphoribosyl)-imidazole-4-carboxamide <=> N-(5'-Phospho-D-1'-ribulosylformimino)-5-amino-1-(5''-phospho-D-ribosyl)-4-imidazolecarboxamide (R04640, EC 5.3.1.16). Catalysed by phosphoribosylformimino-5-aminoimidazole carboxamide ribotide isomerase: MSBRW_3414, MSBRW_3622.
(5) N-(5'-Phospho-D-1'-ribulosylformimino)-5-amino-1-(5''-phospho-D-ribosyl)-4-imidazolecarboxamide <=> D-erythro-1-(Imidazol-4-yl)glycerol 3-phosphate. N-(5'-Phospho-D-1'-ribulosylformimino)-5-amino-1-(5''-phospho-D-ribosyl)-4-imidazolecarboxamide + L-Glutamine <=> D-erythro-1-(Imidazol-4-yl)glycerol 3-phosphate + 1-(5'-Phosphoribosyl)-5-amino-4-imidazolecarboxamide + L-Glutamate (R04558, EC 4.3.2.10). Catalysed by imidazole glycerol-phosphate synthase subunit HisF: MSBRW_3216; imidazole glycerol-phosphate synthase subunit HisH: MSBRW_1257.
(6) D-erythro-1-(Imidazol-4-yl)glycerol 3-phosphate <=> 3-(Imidazol-4-yl)-2-oxopropyl phosphate. D-erythro-1-(Imidazol-4-yl)glycerol 3-phosphate <=> 3-(Imidazol-4-yl)-2-oxopropyl phosphate + H2O (R03457, EC 4.2.1.19). Catalysed by imidazoleglycerol-phosphate dehydratase: MSBRW_3415.
(7) 3-(Imidazol-4-yl)-2-oxopropyl phosphate <=> L-Histidinol phosphate. L-Histidinol phosphate + 2-Oxoglutarate <=> 3-(Imidazol-4-yl)-2-oxopropyl phosphate + L-Glutamate (R03243, EC 2.6.1.9). Catalysed by histidinol-phosphate aminotransferase: MSBRW_0126.
(8) L-Histidinol phosphate <=> L-Histidinol. Reaction R03013. No gene is listed for this step.
(9) L-Histidinol <=> L-Histidinal. L-Histidinol + NAD+ <=> L-Histidinal + NADH + H+ (R03012, EC 1.1.1.23). Catalysed by histidinol dehydrogenase: MSBRW_1228.
(10) L-Histidinal <=> L-Histidine. L-Histidinal + H2O + NAD+ <=> L-Histidine + NADH + H+ (R01163, EC 1.1.1.23). Catalysed by histidinol dehydrogenase: MSBRW_1228.

Lysine biosynthesis, DAP aminotransferase pathway, aspartate => lysine (module M00527, partly present):
(1) L-Aspartate <=> 4-Phospho-L-aspartate. ATP + L-Aspartate <=> ADP + 4-Phospho-L-aspartate (R00480, EC 2.7.2.4). Catalysed by aspartate kinase: MSBRW_0138.
(2) 4-Phospho-L-aspartate <=> L-Aspartate 4-semialdehyde. L-Aspartate 4-semialdehyde + Orthophosphate + NADP+ <=> 4-Phospho-L-aspartate + NADPH + H+ (R02291, EC 1.2.1.11). Catalysed by aspartate-semialdehyde dehydrogenase: MSBRW_0241.
(3) L-Aspartate 4-semialdehyde <=> (2S,4S)-4-Hydroxy-2,3,4,5-tetrahydrodipicolinate. L-Aspartate 4-semialdehyde + Pyruvate <=> (2S,4S)-4-Hydroxy-2,3,4,5-tetrahydrodipicolinate + H2O (R10147, EC 4.3.3.7). Catalysed by 4-hydroxy-tetrahydrodipicolinate synthase: MSBRW_3573.
(4) (2S,4S)-4-Hydroxy-2,3,4,5-tetrahydrodipicolinate <=> 2,3,4,5-Tetrahydrodipicolinate. 2,3,4,5-Tetrahydrodipicolinate + NAD+ + H2O <=> (2S,4S)-4-Hydroxy-2,3,4,5-tetrahydrodipicolinate + NADH + H+ (R04198, EC 1.17.1.8). Catalysed by 4-hydroxy-tetrahydrodipicolinate reductase: MSBRW_3572. Alternatively: 2,3,4,5-Tetrahydrodipicolinate + NADP+ + H2O <=> (2S,4S)-4-Hydroxy-2,3,4,5-tetrahydrodipicolinate + NADPH + H+ (R04199, EC 1.17.1.8). Catalysed by 4-hydroxy-tetrahydrodipicolinate reductase: MSBRW_3572.
(5) 2,3,4,5-Tetrahydrodipicolinate <=> LL-2,6-Diaminoheptanedioate. LL-2,6-Diaminoheptanedioate + 2-Oxoglutarate <=> 2,3,4,5-Tetrahydrodipicolinate + L-Glutamate + H2O (R07613, EC 2.6.1.83). Catalysed by LL-diaminopimelate aminotransferase: MSBRW_2122.
(6) LL-2,6-Diaminoheptanedioate <=> meso-2,6-Diaminoheptanedioate. Reaction R02735. No gene is listed for this step.
(7) meso-2,6-Diaminoheptanedioate <=> L-Lysine. meso-2,6-Diaminoheptanedioate <=> L-Lysine + CO2 (R00451, EC 4.1.1.20). Catalysed by diaminopimelate decarboxylase: MSBRW_3089.

Siroheme biosynthesis, glutamyl-tRNA => siroheme (module M00846, partly present):
(1) L-Glutamyl-tRNA(Glu) <=> (S)-4-Amino-5-oxopentanoate. L-Glutamyl-tRNA(Glu) + NADPH + H+ <=> (S)-4-Amino-5-oxopentanoate + tRNA(Glu) + NADP+ (R04109, EC 1.2.1.70). Catalysed by glutamyl-tRNA reductase: MSBRW_3265.
(2) (S)-4-Amino-5-oxopentanoate <=> 5-Aminolevulinate. 5-Aminolevulinate <=> (S)-4-Amino-5-oxopentanoate (R02272, EC 5.4.3.8). Catalysed by glutamate-1-semialdehyde 2,1-aminomutase: MSBRW_3263.
(3) 5-Aminolevulinate <=> Porphobilinogen. 2 5-Aminolevulinate <=> Porphobilinogen + 2 H2O (R00036, EC 4.2.1.24). Catalysed by porphobilinogen synthase: MSBRW_3264.
(4) Porphobilinogen <=> Hydroxymethylbilane. 4 Porphobilinogen + H2O <=> Hydroxymethylbilane + 4 Ammonia (R00084, EC 2.5.1.61). Catalysed by hydroxymethylbilane synthase: MSBRW_3262.
(5) Hydroxymethylbilane <=> Uroporphyrinogen III. Hydroxymethylbilane <=> Uroporphyrinogen III + H2O (R03165, EC 4.2.1.75). Catalysed by uroporphyrinogen-III synthase: MSBRW_2944.
(6) Uroporphyrinogen III <=> Precorrin 2. 2 S-Adenosyl-L-methionine + Uroporphyrinogen III <=> 2 S-Adenosyl-L-homocysteine + Precorrin 2 (R03194, EC 2.1.1.107). Catalysed by uroporphyrin-III C-methyltransferase: MSBRW_2945.
(7) Precorrin 2 <=> Sirohydrochlorin. Precorrin 2 + NAD+ <=> Sirohydrochlorin + NADH + H+ (R03947, EC 1.3.1.76). Catalysed by precorrin-2 dehydrogenase: MSBRW_3266.
(8) Sirohydrochlorin <=> Siroheme. Reaction R02864. No gene is listed for this step.

Shikimate pathway, phosphoenolpyruvate + erythrose-4P => chorismate (module M00022, partly present):
(1) Phosphoenolpyruvate + D-Erythrose 4-phosphate <=> 2-Dehydro-3-deoxy-D-arabino-heptonate 7-phosphate. Reaction R01826. No gene is listed for this step.
(2) 2-Dehydro-3-deoxy-D-arabino-heptonate 7-phosphate <=> 3-Dehydroquinate. Reaction R03083. No gene is listed for this step.
(3) 3-Dehydroquinate <=> 3-Dehydroshikimate. 3-Dehydroquinate <=> 3-Dehydroshikimate + H2O (R03084, EC 4.2.1.10). Catalysed by 3-dehydroquinate dehydratase I: MSBRW_0076.
(4) 3-Dehydroshikimate <=> Shikimate. Shikimate + NADP+ <=> 3-Dehydroshikimate + NADPH + H+ (R02413, EC 1.1.1.25). Catalysed by shikimate dehydrogenase: MSBRW_0075.
(5) Shikimate <=> Shikimate 3-phosphate. ATP + Shikimate <=> ADP + Shikimate 3-phosphate (R02412, EC 2.7.1.71). Catalysed by shikimate kinase: MSBRW_1553, MSBRW_1610.
(6) Shikimate 3-phosphate <=> 5-O-(1-Carboxyvinyl)-3-phosphoshikimate. Phosphoenolpyruvate + Shikimate 3-phosphate <=> Orthophosphate + 5-O-(1-Carboxyvinyl)-3-phosphoshikimate (R03460, EC 2.5.1.19). Catalysed by 3-phosphoshikimate 1-carboxyvinyltransferase: MSBRW_0107.
(7) 5-O-(1-Carboxyvinyl)-3-phosphoshikimate <=> Chorismate. 5-O-(1-Carboxyvinyl)-3-phosphoshikimate <=> Chorismate + Orthophosphate (R01714, EC 4.2.3.5). Catalysed by chorismate synthase: MSBRW_3287.

Threonine biosynthesis, aspartate => homoserine => threonine (module M00018, partly present):
(1) L-Aspartate <=> 4-Phospho-L-aspartate. Reaction R00480 (MSBRW_0138), as in step 1 of module M00527.
(2) 4-Phospho-L-aspartate <=> L-Aspartate 4-semialdehyde. Reaction R02291 (MSBRW_0241), as in step 2 of module M00527.
(3) L-Aspartate 4-semialdehyde <=> L-Homoserine. L-Homoserine + NAD+ <=> L-Aspartate 4-semialdehyde + NADH + H+ (R01773, EC 1.1.1.3). Catalysed by homoserine dehydrogenase: MSBRW_2837. Alternatively: L-Homoserine + NADP+ <=> L-Aspartate 4-semialdehyde + NADPH + H+ (R01775, EC 1.1.1.3). Catalysed by homoserine dehydrogenase: MSBRW_2837.
(4) L-Homoserine <=> O-Phospho-L-homoserine. Reaction R01771. No gene is listed for this step.
(5) O-Phospho-L-homoserine <=> L-Threonine. O-Phospho-L-homoserine + H2O <=> L-Threonine + Orthophosphate (R01466, EC 4.2.3.1). Catalysed by threonine synthase: MSBRW_2688.

Ornithine-ammonia cycle (module M00978, partly present):
(1) Ammonia <=> L-Glutamine. ATP + L-Glutamate + Ammonia <=> ADP + Orthophosphate + L-Glutamine (R00253, EC 6.3.1.2). Catalysed by glutamine synthetase: MSBRW_0337, MSBRW_2561.
(2) L-Glutamine <=> Carbamoyl phosphate. 2 ATP + L-Glutamine + HCO3- + H2O <=> 2 ADP + Orthophosphate + L-Glutamate + Carbamoyl phosphate (R00575, EC 6.3.5.5). Catalysed by carbamoyl-phosphate synthase large subunit: MSBRW_2374; carbamoyl-phosphate synthase small subunit: MSBRW_2373.
(3) Carbamoyl phosphate <=> L-Citrulline. Carbamoyl phosphate + L-Ornithine <=> Orthophosphate + L-Citrulline (R01398, EC 2.1.3.3). Catalysed by ornithine carbamoyltransferase: MSBRW_1223.
(4) L-Citrulline <=> N-(L-Arginino)succinate. ATP + L-Citrulline + L-Aspartate <=> AMP + Diphosphate + N-(L-Arginino)succinate (R01954, EC 6.3.4.5). Catalysed by argininosuccinate synthase: MSBRW_2375.
(5) N-(L-Arginino)succinate <=> L-Arginine. N-(L-Arginino)succinate <=> Fumarate + L-Arginine (R01086, EC 4.3.2.1). Catalysed by argininosuccinate lyase: MSBRW_0992.
(6) L-Arginine <=> CO2 + Ammonia. Reaction R13308. No gene is listed for this step.

Glyoxylate cycle (module M00012, partly present):
(1) Acetyl-CoA + Oxaloacetate <=> Citrate. Citrate + CoA <=> Acetyl-CoA + H2O + Oxaloacetate (R00351, EC 2.3.3.1, 2.3.3.3). Catalysed by citrate synthase: MSBRW_0286; citrate (Re)-synthase: MSBRW_0379.
(2) Citrate <=> cis-Aconitate. Citrate <=> cis-Aconitate + H2O (R01325, EC 4.2.1.3). Catalysed by aconitate hydratase: MSBRW_0287.
(3) cis-Aconitate <=> Isocitrate. Isocitrate <=> cis-Aconitate + H2O (R01900, EC 4.2.1.3). Catalysed by aconitate hydratase: MSBRW_0287.
(4) Isocitrate <=> Glyoxylate. Reaction R00479. No gene is listed for this step.
(5) Acetyl-CoA + Glyoxylate => (S)-Malate. Reaction R00472 or R00473 then R10612. No gene is listed for this step.
(6) (S)-Malate <=> Oxaloacetate. (S)-Malate + NAD+ <=> Oxaloacetate + NADH + H+ (R00342, EC 1.1.1.37). Catalysed by malate dehydrogenase: MSBRW_2990.

Phenylalanine biosynthesis, chorismate => phenylpyruvate => phenylalanine (module M00024, partly present):
(1) Chorismate <=> Prephenate (R01715, EC 5.4.99.5). Catalysed by chorismate mutase: MSBRW_1611.
(2) Prephenate <=> Phenylpyruvate. Prephenate <=> Phenylpyruvate + H2O + CO2 (R01373, EC 4.2.1.51). Catalysed by prephenate dehydratase: MSBRW_2806.
(3) Phenylpyruvate <=> L-Phenylalanine. L-Phenylalanine + 2-Oxoglutarate <=> Phenylpyruvate + L-Glutamate (R00694, EC 2.6.1.1, 2.6.1.9). Catalysed by aspartate aminotransferase: MSBRW_1604, MSBRW_2656; histidinol-phosphate aminotransferase: MSBRW_0126.

Further reactions:
  L-Glutamate <=> L-Glutamyl-tRNA(Glu). tRNA(Glu) + L-Glutamate + ATP <=> L-Glutamyl-tRNA(Glu) + Diphosphate + AMP (R05578, EC 6.1.1.17). Catalysed by glutamyl-tRNA synthetase: MSBRW_3257.
  D-Ribulose 1,5-bisphosphate <=> 2-Phosphoglycolate + 3-Phospho-D-glycerate. D-Ribulose 1,5-bisphosphate + Oxygen <=> 3-Phospho-D-glycerate + 2-Phosphoglycolate (R03140, EC 4.1.1.39). Catalysed by ribulose-bisphosphate carboxylase large chain: MSBRW_0096.
  2-Phosphoglycolate <=> Glycolate. 2-Phosphoglycolate + H2O <=> Glycolate + Orthophosphate (R01334, EC 3.1.3.18). Catalysed by phosphoglycolate phosphatase: MSBRW_1998; phosphoglycolate phosphatase: MSBRW_2408.
  Glycolate + Oxygen <=> Glyoxylate + Hydrogen peroxide (R00475, EC 1.1.3.15). Catalysed by glycolate dehydrogenase FAD-linked subunit: MSBRW_0047.
  Hydrogen peroxide <=> Oxygen. 2 Hydrogen peroxide <=> Oxygen + 2 H2O (R00009, EC 1.11.1.6). Catalysed by catalase: MSBRW_0188.
  Glycine <=> L-Serine. 5,10-Methylenetetrahydrofolate + Glycine + H2O <=> Tetrahydrofolate + L-Serine (R00945, EC 2.1.2.1). Catalysed by glycine hydroxymethyltransferase: MSBRW_2428.
  D-Ribulose 5-phosphate <=> L-3,4-Dihydroxybutan-2-one 4-phosphate. D-Ribulose 5-phosphate <=> L-3,4-Dihydroxybutan-2-one 4-phosphate + Formate (R07281, EC 4.1.99.12). Catalysed by 3,4-dihydroxy 2-butanone 4-phosphate synthase: MSBRW_3206.
  5-Amino-6-(1-D-ribitylamino)uracil + L-3,4-Dihydroxybutan-2-one 4-phosphate <=> 6,7-Dimethyl-8-(D-ribityl)lumazine. 5-Amino-6-(1-D-ribitylamino)uracil + L-3,4-Dihydroxybutan-2-one 4-phosphate <=> 6,7-Dimethyl-8-(D-ribityl)lumazine + 2 H2O + Orthophosphate (R04457, EC 2.5.1.78). Catalysed by 6,7-dimethyl-8-ribityllumazine synthase: MSBRW_2657.
  6,7-Dimethyl-8-(D-ribityl)lumazine <=> Riboflavin. 2 6,7-Dimethyl-8-(D-ribityl)lumazine <=> Riboflavin + 5-Amino-6-(1-D-ribitylamino)uracil (R00066, EC 2.5.1.9). Catalysed by riboflavin synthase: MSBRW_2658.
  FMN <=> FAD. ATP + FMN <=> Diphosphate + FAD (R00161, EC 2.7.7.2). Catalysed by FAD synthetase: MSBRW_2655.
  4-Hydroxy-3-polyprenylbenzoate <=> 2-Polyprenylphenol. 2-Polyprenylphenol + CO2 <=> 4-Hydroxy-3-polyprenylbenzoate (R04985, EC 4.1.1.98). Catalysed by flavin prenyltransferase: MSBRW_3103.
  D-Fructose 6-phosphate <=> D-Mannose 6-phosphate. D-Mannose 6-phosphate <=> D-Fructose 6-phosphate (R00772, EC 5.3.1.8). Catalysed by mannose-1-phosphate guanylyltransferase / mannose-6-phosphate isomerase: MSBRW_0766.
  D-Mannose 6-phosphate <=> D-Mannose 1-phosphate (R01818, EC 5.4.2.8). Catalysed by phosphomannomutase / phosphoglucomutase: MSBRW_0280, MSBRW_2523.
  D-Mannose 1-phosphate <=> GDP-mannose. GTP + D-Mannose 1-phosphate <=> Diphosphate + GDP-mannose (R00885, EC 2.7.7.13). Catalysed by mannose-1-phosphate guanylyltransferase: MSBRW_2799; mannose-1-phosphate guanylyltransferase / mannose-6-phosphate isomerase: MSBRW_0766.
  Indoleglycerol phosphate <=> Indole. Indoleglycerol phosphate <=> Indole + D-Glyceraldehyde 3-phosphate (R02340, EC 4.2.1.20). Catalysed by tryptophan synthase alpha chain: MSBRW_1109; tryptophan synthase beta chain: MSBRW_1110; tryptophan synthase beta chain: MSBRW_1231.
  L-Methionine <=> S-Adenosyl-L-methionine. Orthophosphate + Diphosphate + S-Adenosyl-L-methionine <=> ATP + L-Methionine + H2O (R00177, EC 2.5.1.6). Catalysed by S-adenosylmethionine synthetase: MSBRW_2874, MSBRW_3412.
  Starch <=> Maltodextrin. Starch + n H2O <=> (n+1) Maltodextrin (R11261, EC 3.2.1.68). Catalysed by isoamylase: MSBRW_2208.
  L-Aspartate <=> beta-Alanine. L-Aspartate <=> beta-Alanine + CO2 (R00489, EC 4.1.1.11, 4.1.1.15). Catalysed by glutamate decarboxylase: MSBRW_1981; tyrosine decarboxylase / aspartate 1-decarboxylase: MSBRW_3745.
  L-Arogenate <=> L-Phenylalanine. L-Arogenate <=> L-Phenylalanine + H2O + CO2 (R00691, EC 4.2.1.51). Catalysed by prephenate dehydratase: MSBRW_2806.
  trans,trans-Farnesyl diphosphate <=> di-trans,poly-cis-Undecaprenyl diphosphate. trans,trans-Farnesyl diphosphate + 8 Isopentenyl diphosphate <=> di-trans,poly-cis-Undecaprenyl diphosphate + 8 Diphosphate (R06447, EC 2.5.1.31). Catalysed by undecaprenyl diphosphate synthase: MSBRW_2397, MSBRW_3648.
  Acetate <=> Acetyl-CoA. ATP + Acetate + CoA <=> AMP + Diphosphate + Acetyl-CoA (R00235, EC 6.2.1.1). Catalysed by acetyl-CoA synthetase: MSBRW_2569.
  Malonyl-CoA <=> Dodecanoyl-[acyl-carrier protein]. Malonyl-CoA + Acetyl-CoA <=> Dodecanoyl-[acyl-carrier protein] (R11671). Catalysed by 3-oxoacyl-[acyl-carrier protein] reductase: MSBRW_2213.
  L-Aspartate <=> Oxaloacetate. L-Aspartate + 2-Oxoglutarate <=> Oxaloacetate + L-Glutamate (R00355, EC 2.6.1.1). Catalysed by aspartate aminotransferase: MSBRW_1604, MSBRW_2656.
  Glycerone phosphate <=> sn-Glycerol 1-phosphate. sn-Glycerol 1-phosphate + NAD+ <=> Glycerone phosphate + NADH + H+ (R05679, EC 1.1.1.261). Catalysed by glycerol-1-phosphate dehydrogenase [NAD(P)+]: MSBRW_0705.
